SRR9205709.asm1 (Gibbons-Lab/2021_microbiome_course_data), a genome-scale metabolic model of an organism or community that the file does not name: subsystems with one or two reactions
The model file names no subsystems; reactions are grouped by the subsystem or pathway that their identifiers have in BiGG, VMH, KEGG or MetaCyc, so a group may be only a fragment of its pathway.

1 2 Propanediol Catabolism
- (R)-Propane-1,2-diol → H2O + Propanal in the cytosol. R Propane 1 2 diol dehydratase, no gene assigned.

Alternate Carbon
- H+ + L-Lactaldehyde + NADPH ⇌ 1,3-Propanediol + NADP+ in the cytosol. 1,3-propanediol dehydrogenase, encoded by k141_68_90.

Pantothenate and CoA biosynthesis
- 2-Dehydropantoate ⇌ 3-Methyl-2-oxobutanoate + Formaldehyde in the cytosol. 2-dehydropantoate formaldehyde-lyase (3-methyl-2-oxobutanoate-forming) (EC 2.1.2.11, 4.1.2.12), encoded by k141_38_75.
- Beta-Alanine + ATP + (R)-Pantoate → AMP + H+ + (R)-Pantothenate + Diphosphate in the cytosol. Pantoate---beta-alanine ligase (EC 6.3.2.1), encoded by k141_20_59.

Ubiquinone and other terpenoid-quinone biosynthesis
- 2-Oxoglutarate + H+ + Isochorismate ⇌ 2-Succinyl-6-hydroxy-2,4-cyclohexadiene-1-carboxylate + CO2 + Pyruvate in the cytosol. 2 succinyl 6 hydroxy 2 4 cyclohexadiene 1 carboxylate synthase (EC 2.2.1.9, 2.5.1.64, 4.1.1.71, 4.1.3.-, 4.2.99.20), encoded by k141_45_68.
- All-trans-Heptaprenyl diphosphate + Isopentenyl diphosphate → All-trans-Octaprenyl diphosphate + Diphosphate in the cytosol. R05611, encoded by k141_90_10.

Benzoate degradation
- CoA + 3-Oxoadipyl-CoA → Acetyl-CoA + Succinyl-CoA in the cytosol. 3-oxoadipyl-CoA thiolase (EC 2.3.1.16, 2.3.1.174), no gene assigned.
- 4-Carboxymuconolactone + H+ → 5-Oxo-4,5-dihydrofuran-2-acetate + CO2 in the cytosol. 4 carboxymuconolactone decarboxylase (EC 4.1.1.44), encoded by k141_36_30.

Pentose and glucuronate interconversions
- Alpha-L-Arabinan (3 subunits) + 2 H2O → 3 L-Arabinose in the extracellular space. Alpha-N-arabinofuranosidase, encoded by k141_29_13.
- L-Arabinose + H+ + NADPH → L Arabinitol + NADP+ in the cytosol. Arabinose reductase (EC 1.1.1.2, 1.1.1.21), encoded by k141_69_57.

Alternate Carbon, Butanediol Metabolism
- R Acetoin + CoA + NAD+ → Acetaldehyde + Acetyl-CoA + H+ + NADH in the cytosol. Acetoin dehydrogenase, encoded by k141_23_32 and k141_90_97.

aminophosphonate metabolism
- 2-Aminoethylphosphonate + Pyruvate → Phosphonoacetaldehyde + L-Alanine + H+ in the cytosol. 2 aminoethylphosphonate pyruvate transaminase (EC 2.6.1.37), encoded by k141_32_24.
- Phosphonoacetaldehyde + H2O → Acetaldehyde + Phosphate in the cytosol. Phosphonoacetaldehyde hydrolase (EC 3.11.1.1), encoded by k141_32_23 or k141_32_24 or k141_98_279.

Phosphonate and phosphinate metabolism
- 2-Aminoethylphosphonate + Pyruvate ⇌ L-Alanine + Phosphonoacetaldehyde + H+ in the cytosol. 2 aminoethylphosphonate pyruvate transaminase, encoded by k141_32_24.
- H2O + Phosphonoacetaldehyde → Acetaldehyde + Phosphate in the cytosol. Phosphonoacetaldehyde hydrolase, encoded by k141_32_23.

Coenzymes and prosthetic groups
- 5-amino-1-(5-phospho-D-ribosyl)imidazole + H2O → 4-Amino-5-hydroxymethyl-2-methylpyrimidine + Glycolaldehyde + 0.5 O2 + Phosphate in the cytosol. 4 amino 5 hydroxymethyl 2 methylpyrimidine synthetase, encoded by k141_38_112.
- Dethiobiotin + 2 Sulfur → Biotin + Hydrogen sulfide in the cytosol. Biotin synthase (EC 2.8.1.6), encoded by k141_36_97.

Amino acid metabolism: Cysteine and Methionine metabolism
- O Acetyl L homoserine + Hydrogen sulfide → Acetate + L-Homocysteine + H+ in the cytosol. O-aceytlhomoserine thiol lyase, encoded by k141_98_15.

Purine metabolism (De novo)
- 5-amino-1-(5-phospho-D-ribosyl)imidazole + ATP + CO2 + H2O → 5-amino-1-(5-phospho-D-ribosyl)imidazole-4-carboxylate + ADP + 2 H+ + Phosphate in the cytosol. Phosphoribosylaminoimidazole carboxylase  ATP dependent, encoded by k141_4_55.
- ATP + Glycine + 5-Phospho-beta-D-ribosylamine ⇌ ADP + N1-(5-Phospho-D-ribosyl)glycinamide + H+ + Phosphate in the cytosol. Phosphoribosylamine---glycine ligase (EC 6.3.4.13), encoded by k141_90_19.

IMP Biosynthesis
- 5-amino-1-(5-phospho-D-ribosyl)imidazole + CO2 ⇌ 5-amino-1-(5-phospho-D-ribosyl)imidazole-4-carboxylate + H+ in the cytosol. Phosphoribosylaminoimidazole carboxylase (EC 4.1.1.21), encoded by k141_4_55 or (k141_38_53 and k141_4_55).

Glycerolipid metabolism
- D-Glyceraldehyde + H+ + NADPH ⇌ Glycerol + NADP+ in the cytosol. Alcohol dehydrogenase  glycerol  NADP (EC 1.1.1.2, 1.1.1.21, 1.1.1.372, 1.1.1.72), encoded by k141_103_164 or k141_62_281 or k141_69_57.

beta-Alanine metabolism
- L-Carnosine + H2O → Beta-Alanine + L-Histidine in the cytosol. Nalpha-(beta-alanyl)-L-histidine hydrolase IR, encoded by k141_91_120.
- Beta-Alanine + Pyruvate ⇌ L-Alanine + Malonate semialdehyde in the cytosol. B alanine pyruvate aminotransferase (EC 2.6.1.18), encoded by k141_36_97.

Urea cycle/amino group metabolism
- L-Arginine + H2O → Ornithine + Urea in the cytosol. Arginase (EC 3.5.3.1), encoded by k141_87_52.

Alanine, aspartate and glutamate metabolism
- L-Aspartate + H+ → L-Alanine + CO2 in the cytosol. Aspartate 4-decarboxylase (EC 4.1.1.12), encoded by k141_38_29.

Cell Envelope Biosynthesis, Cellulose Metabolism
- Cellobiose + H2O → 2 D-Glucose in the periplasm. Beta glucosidase  periplasmic, encoded by k141_62_68.

Alternate Carbon and Nitrogen source, Nucleotide Metabolism
- 3-Ureidoisobutyrate + H2O + 2 H+ → L-3-Amino-isobutanoate + CO2 + Ammonium in the cytosol. Beta ureidopropionase, no gene assigned.

ROS Detoxification
- 2 Hydrogen peroxide → 2 H2O + O2 in the cytosol. Catalase (EC 1.11.1.21, 1.11.1.6), encoded by k141_32_56.
- 2 H+ + 2 Superoxide anion → Hydrogen peroxide + O2 in the cytosol. Superoxide dismutase (EC 1.15.1.1), encoded by k141_38_107.

Other function
- Choline + FAD → Betaine aldehyde + FADH2 in the cytosol. Choline dehydrogenase  FAD dependent (EC 1.1.99.1), encoded by k141_62_281.

Alternate Carbon and Nitrogen source, D Amino acids Metabolism
- FAD + H2O + D-Methionine → 2-keto-4-methylthiobutyrate + FADH2 + Ammonium in the cytosol. D Amino acid dehydrogenase  D met, no gene assigned.

Pyrimidine Biosynthesis
- NADH + Orotate + H+ → (S)-Dihydroorotate + NAD+ in the cytosol. Dihydoorotic acid dehydrogenase (EC 1.3.1.14), encoded by k141_103_7.

Alternate Carbon, Ascorbate and Aldarate Metabolism
- 2,5-diketo-D-gluconate + H+ + NADPH → 2-Dehydro-D-gluconate + NADP+ in the cytosol. 2 5 diketo D gluconate reductase, encoded by k141_69_57.
- 2 5 Dioxopentanoate + H2O + NADP+ ⇌ 2-Oxoglutarate + 2 H+ + NADPH in the cytosol. Ketoglutarate semialdehyde dehydrogenase, no gene assigned.

Methionine Salvage
- 2,3-diketo-5-methylthio-1-phosphopentane + H2O → 1,2-Dihydroxy-5-(methylthio)pent-1-en-3-one + Phosphate in the cytosol. Enolase-phosphatase E1 (EC 3.1.3.77), no gene assigned.

Energy Metabolism
- FADH2 + Menaquinone 8 → FAD + Menaquinol 8 in the cytosol. Menaquinone:FAD oxidoreductase, encoded by k141_119_49 or (k141_119_48 and k141_119_49).

Methane metabolism
- Formate + NAD+ → CO2 + NADH in the cytosol. Formate dehydrogenase (EC 1.2.1.2), encoded by k141_112_280 or k141_69_35.

Phosphate and sulfur
- Flavin mononucleotide reduced C17H21N4O9P + O2 + Taurine → Aminoacetaldehyde C2H5NO + FMN C17H19N4O9P + H2O + H+ + Sulfite in the cytosol. FMN dependent monooxygenase  taurine, no gene assigned.

Photosynthesis
- 2 Reduced ferredoxin + H+ + NADP+ ⇌ 2 Oxidized ferredoxin + NADPH in the cytosol. Ferredoxin---NADP+ reductase (EC 1.18.1.2), encoded by k141_68_71.
- H+ + NADPH + 0.5 O2 → H2O + NADP+ in the cytosol. Mehler reaction (EC 1.6.3.2), encoded by k141_57_33.

Cholesterol metabolism
- Farnesyl diphosphate + Isopentenyl diphosphate → Geranylgeranyl diphosphate + Diphosphate in the cytosol. Farnesyltranstransferase (EC 2.5.1.29), encoded by k141_32_124 or k141_62_233 or k141_90_10.

Vitamin B12 and protoheme metabolism
- Adenosyl cobinamide + GTP ⇌ Adenosyl cobinamide phosphate + GDP + H+ in the cytosol. GDOCBIK, encoded by k141_32_171.

Glucan Metabolism
- Beta-1,3/1,4-glucan (Barley, n=4, Glc beta1->3,4 Glc) + 3 H2O → 4 D-Glucose in the cytosol. Glucan hydrolysis by beta-1,4- and beta-1,3 glucosidase, encoded by k141_45_51 or k141_62_84.
- Beta-1,3/1,4-glucan (Barley, n=6, Glc beta1->3,4 Glc) + 5 H2O → 6 D-Glucose in the cytosol. Glucan hydrolysis by beta-1,4- and beta-1,3 glucosidase, encoded by k141_45_51 or k141_62_84.

Putative Transporters
- 4-Aminobutanoate [cytosol] + L-Glutamate [extracellular space] ⇌ 4-Aminobutanoate [extracellular space] + L-Glutamate [cytosol]. 4-aminobutyrate/glutamate antiport, no gene assigned.

Photorespiration/Glyoxylate Degredation
- Glyoxylate + H+ + NADH + Ammonium → Glycine + H2O + NAD+ in the cytosol. Gylcine dehydrogenase (deamidating), encoded by k141_31_20.

Calvin cycle/Pentose phosphate pathway
- (R)-S-Lactoylglutathione ⇌ Reduced glutathione + Methylglyoxal in the cytosol. Glyoxalase I; Ni-dependent (EC 4.4.1.5), encoded by k141_91_158.

Glutathione metabolism
- 2 Reduced glutathione + Hydrogen peroxide → Oxidized glutathione + 2 H2O in the extracellular space. Glutathione peroxidase (EC 1.11.1.9), encoded by k141_57_172.
- 2 Reduced glutathione + Hydrogen peroxide → Oxidized glutathione + 2 H2O in the cytosol. Glutathione peridoxase (EC 1.11.1.9), encoded by k141_4_344 or k141_57_172.

Hydrogen production
- H+ + NADPH ⇌ Hydrogen + NADP+ in the cytosol. Bidirectional [NiFe] Hydrogenase (EC 1.12.1.3, 1.12.1.5), encoded by k141_69_33 and k141_69_35.

Nitrite metabolism
- 2 H+ + Hydroxylamine + NADH ⇌ H2O + NAD+ + Ammonium in the cytosol. Hydroxylamine reductase (EC 1.7.1.10, 1.7.99.1), encoded by k141_38_87.
- Nitrate + Reduced thioredoxin → H2O + Nitrite + Oxidized thioredoxin in the cytosol. NTRARz, encoded by k141_4_344.

Teichoic acid biosynthesis
- All trans Hexaprenyl diphosphate + Isopentenyl diphosphate → All-trans-Heptaprenyl diphosphate + Diphosphate in the cytosol. Trans-hexaprenyltranstransferase (EC 2.5.1.-), encoded by k141_90_10.

Tyrosine metabolism
- 2-Hydroxyhepta-2-4-dienedioate ⇌ 2-Oxohept-3-ene-1,7-dioate in the cytosol. 2-hydroxyhepta-2,4-diene-1,7-dioate isomerase, encoded by k141_57_278.
- 2-Oxohept-3-ene-1,7-dioate + H2O → 2,4-Dihydroxyhept-2-enedioate in the cytosol. 2-oxo-hept-3-ene-1,7-dioate hydratase (EC 4.2.1.-), no gene assigned.

Sulfite metabolism
- Mercaptopyruvate + Sulfite → Pyruvate + Thiosulfate in the cytosol. 3-Mercaptopyruvate:Cyanide Sulfurtransferase, no gene assigned.

Citrate cycle (TCA cycle)
- Isocitrate + NAD+ ⇌ 2-Oxoglutarate + CO2 + NADH in the cytosol. Isocitrate dehydrogenase (NAD) (EC 1.1.1.286, 1.1.1.41), encoded by k141_32_136.

Fatty acid elongation
- Acetyl-CoA + 20 H+ + 7 Malonyl CoA + 14 NADPH → 7 CO2 + 8 CoA + 6 H2O + Hexadecanoate (n-C16:0) + 14 NADP+ in the cytosol. B-ketoacyl synthetase (palmitate, n-C16:0) (EC 2.3.1.41, 2.3.1.85), encoded by (k141_14_122 and k141_57_326) or (k141_103_151 and k141_14_122 and k141_62_295) or (k141_103_151 and k141_14_122 and k141_57_326 and k141_62_295 and k141_85_7).

Channel-type facilitator
- H+ [extracellular space] + Potassium [cytosol] → H+ [cytosol] + Potassium [extracellular space]. Potassium transport out via proton antiport, encoded by k141_57_107.
- Zinc [extracellular space] → Zinc [cytosol]. Cation Diffusion Facilitator (Cdf) Tcdb:2.A.4.2.3, encoded by k141_14_54 or k141_40_62 or k141_45_86.

L-alpha-aminoadipic acid (L-AAA) biosynthesis
- 2-Oxoglutarate + L-Lysine ⇌ L 2 Aminoadipate 6 semialdehyde + L-Glutamate in the cytosol. R00457, no gene assigned.

Laminarine Metabolism
- H2O + Laminaribiose → 2 D-Glucose in the cytosol. Laminaribiase, encoded by k141_45_51 or k141_62_84.

Membrane Metabolism
- ATP + (R)-3-Hydroxybutanoate + 2 L-Lysine + 2 NADP+ + 3.5 O2 + Octanoyl-CoA (n-C8:0CoA) + Salicylate + L-Serine → ADP + Carboxymycobactin T (R=8 carbon, final carbon is carboxyl group) + CO2 + CoA + 5 H2O + 2 H+ + 2 NADPH + Phosphate in the cytosol. MCBTS3, encoded by k141_103_151.

Cofactor and Prosthetic Group Biosynthesis, Terpenoid backbone biosynthesis
- 2-C-methyl-D-erythritol 4-phosphate + CTP + H+ → 4-(cytidine 5'-diphospho)-2-C-methyl-D-erythritol + Diphosphate in the cytosol. 2-C-methyl-D-erythritol 4-phosphate cytidylyltransferase, encoded by k141_57_241.

Cell Wall/Membrane/Envelope Metabolism
- H2O + 1D-myo-Inositol 1-phosphate → Myo-Inositol + Phosphate in the cytosol. Myo-inositol 1-phosphatase, encoded by k141_4_388.
- Phosphoenolpyruvate + UDP-N-acetyl-D-glucosamine → Phosphate + UDP-N-acetyl-3-O-(1-carboxyvinyl)-D-glucosamine in the cytosol. UDP-N-acetylglucosamine 1-carboxyvinyltransferase, encoded by k141_32_16.

Cofactor biosynthesis: Folate biosynthesis
- 2 H+ + 5,10-Methylenetetrahydrofolate + NADPH → 5-Methyltetrahydrofolate + NADP+ in the cytosol. 5, 10 methylenetetrahydrofolate reductase NADPH (EC 1.5.1.20), encoded by k141_114_88 or k141_62_339.

Respiratory chain
- 3 H+ [cytosol] + Menaquinone 6 [cytosol] + NADPH [cytosol] → 2 H+ [extracellular space] + Menaquinol 6 [cytosol] + NADP+ [cytosol]. NDH 1, encoded by k141_57_101 and k141_57_103 and k141_57_107 and k141_57_108 and k141_57_109 and k141_69_34.

Other
- H+ + Ammonia ⇌ Ammonium in the cytosol. Ammomnium proton dissociation, spontaneous (no gene).

Biomass and maintenance functions
- ATP + H2O → ADP + H+ + Phosphate in the cytosol. Nucleoside-triphosphatase (ATP) (EC 3.6.1.15, 3.6.1.3, 3.6.1.5, 3.6.1.8, 3.6.3.1, 3.6.3.10, 3.6.3.11, 3.6.3.12, 3.6.3.14, 3.6.3.15, 3.6.3.16, 3.6.3.17, 3.6.3.18, 3.6.3.19, 3.6.3.2, 3.6.3.20, 3.6.3.21, 3.6.3.22, 3.6.3.23, 3.6.3.24, 3.6.3.25, 3.6.3.26, 3.6.3.27, 3.6.3.28, 3.6.3.29, 3.6.3.3, 3.6.3.30, 3.6.3.31, 3.6.3.32, 3.6.3.33, 3.6.3.34, 3.6.3.35, 3.6.3.36, 3.6.3.37, 3.6.3.38, 3.6.3.39, 3.6.3.4, 3.6.3.40, 3.6.3.41, 3.6.3.42, 3.6.3.43, 3.6.3.44, 3.6.3.46, 3.6.3.47, 3.6.3.48, 3.6.3.49, 3.6.3.5, 3.6.3.50, 3.6.3.51, 3.6.3.52, 3.6.3.53, 3.6.3.54, 3.6.3.6, 3.6.3.7, 3.6.3.8, 3.6.3.9, 3.6.4.1, 3.6.4.10, 3.6.4.11, 3.6.4.12, 3.6.4.13, 3.6.4.2, 3.6.4.3, 3.6.4.4, 3.6.4.5, 3.6.4.6, 3.6.4.7, 3.6.4.8, 3.6.4.9), encoded by k141_46_71 or k141_98_87.
- ATP + H2O → ADP + H+ + Phosphate in the cytosol. ATP maintenance requirement (EC 3.6.1.15, 3.6.1.3, 3.6.1.5), no gene assigned.

Aromatic Acid Breakdown
- 5-Carboxy-2-oxohept-3-enedioate + H+ → 2-Hydroxyhepta-2-4-dienedioate + CO2 in the cytosol. OPET decarboxylase, encoded by k141_57_278.

Gluconeogenesis
- H+ + Lipoamide + Pyruvate → S-Acetyldihydrolipoamide + CO2 in the cytosol. Pyruvate dehydrogenase (lipoamide) (EC 1.2.4.1), encoded by k141_23_31.
- S-Acetyldihydrolipoamide + CoA ⇌ Acetyl-CoA + Dihydrolipoamide in the cytosol. Pyruvate dehydrogenase (dihydrolipoamide) reversible (EC 2.3.1.12, 2.3.1.168), encoded by k141_23_31.

Vitamin B6 metabolism
- Pyridoxamine + Pyruvate ⇌ L-Alanine + Pyridoxal in the cytosol. Pyridoxamine-pyruvic transaminase, no gene assigned.
- O2 + Pyridoxine → Hydrogen peroxide + Pyridoxal in the cytosol. Pyridoxine oxidase (EC 1.1.3.12, 1.4.3.5), encoded by k141_91_161.

Phenylalanine metabolism
- H2O + O2 + Phenethylamine → Hydrogen peroxide + Ammonium + Phenylacetaldehyde in the cytosol. Phenethylamine oxidase (EC 1.4.3.21, 1.4.3.22, 1.4.3.4, 1.4.3.6), no gene assigned.

Inorganic polyphosphates metabolism
- 47 GDP + Polyphosphate 50 → 47 GTP + Inorganic triphosphate in the cytosol. Polyphosphate utilization  GDP dependent, encoded by k141_68_97.
- 47 ATP + Inorganic triphosphate ⇌ 47 ADP + Polyphosphate 50 in the cytosol. Polyphosphate kinase  PolyP synthesis, encoded by k141_68_97.

CoA Biosynthesis
- D-4'-Phosphopantothenate + ATP + L-Cysteine → N-((R)-4-Phosphopantothenoyl)-L-cysteine + AMP + H+ + Diphosphate in the cytosol. 4'-Phosphopantothenate:L-cysteine ligase (EC 6.3.2.5), encoded by k141_36_6.

Translation
- Alpha-D-Ribose 5-phosphate + Uracil → H2O + Pseudouridine 5 phosphate in the cytosol. Pseudouridylate synthase, encoded by k141_38_120 or k141_62_217.

Pyridoxine Metabolism
- 2 Hydrogen peroxide + Pyridoxamine → 2 H2O + Ammonium + 0.5 O2 + Pyridoxal in the cytosol. Pyridoxal oxidase (EC 1.4.3.5), encoded by k141_91_161.

Raffinose Metabolism
- H2O + Raffinose → D-Fructose + Melibiose in the cytosol. Raffinose hydrolyzing enzyme (EC 3.2.1.26), encoded by k141_24_5.

Glycogen and sucrose metabolism
- D-Fructose 6-phosphate + UDPglucose → H+ + Sucrose 6-phosphate + UDP in the cytosol. Sucrose phosphate synthase (EC 2.4.1.14), encoded by k141_112_298.

FUM transport
- Fumarate [extracellular space] + Succinate [cytosol] ⇌ Fumarate [cytosol] + Succinate [extracellular space]. Succinate:fumarate antiporter, encoded by k141_4_466.

Thiamin Biosynthesis
- L-Cysteine + 1-deoxy-D-xylulose + L-Tyrosine → 4-Hydroxy-benzyl alcohol + 4-Methyl-5-(2-hydroxyethyl)-thiazole + CO2 + H2O + 2 H+ + Ammonium + Pyruvate in the cytosol. THZSN, encoded by k141_38_114.

Tryptophan metabolism
- 2-Oxoglutarate + L-Tryptophan ⇌ L-Glutamate + Indolepyruvate in the cytosol. Tryptophan transaminase (EC 2.6.1.27), encoded by k141_57_229 or k141_62_227 or k141_83_6 or k141_98_23.

Aminosugar metabolism
- H2O + UDP-N-acetyl-D-glucosamine ⇌ N-Acetyl-D-mannosamine + H+ + UDP in the cytosol. UDP-N-acetyl-D-glucosamine 2-epimerase (Hydrolysis) (EC 3.2.1.183, 5.1.3.14, 5.1.3.7), encoded by k141_112_130 or k141_112_330 or k141_38_178.
- UDP-N-acetyl-D-glucosamine ⇌ UDP-N-acetyl-D-galactosamine in the cytosol. UDP-N-acetylglucosamine 4-epimerase (EC 5.1.3.2, 5.1.3.7), encoded by k141_112_130 or k141_38_143 or k141_38_160.

Amino sugar and nucleotide sugar metabolism
- H+ + NADH + UDP-N-acetyl-3-O-(1-carboxyvinyl)-D-glucosamine → NAD+ + UDP-N-acetylmuramate in the cytosol. UAGHD, encoded by k141_38_176.